Lipopolysaccharide biosynthesis in Campylobacter jejuni subsp jejuni 04197
Subsystem of AGORA2 Campylobacter jejuni subsp jejuni 04197, a genome-scale metabolic model of Campylobacter jejuni subsp jejuni 04197, version 2.01. It holds 30 reactions and 20 genes.

1. 3-deoxy-D-manno-octulosonic-acid 8-phosphate synthease, reversible (KDOPSr), EC 2.5.1.55
   D-Arabinose 5-phosphate + H2O + Phosphoenolpyruvate <-> 3-Deoxy-D-manno-octulosonate 8-phosphate + phosphate  (cytosol)
   Genes: CJMHH4_RS04255

2. 3-deoxy-manno-octulosonate-8-phosphatase (KDOPP), EC 3.1.3.45
   H2O + 3-Deoxy-D-manno-octulosonate 8-phosphate -> 3-Deoxy-D-manno-2-octulosonate + phosphate  (cytosol)
   Genes: CJMHH4_RS08120 or WP_019109062.1

3. 3-deoxy-manno-octulosonate cytidylyltransferase (KDOCT2), EC 2.7.7.38
   CTP + 3-Deoxy-D-manno-2-octulosonate -> CMP-3-deoxy-D-manno-octulosonate + Diphosphate  (cytosol)
   Genes: (CJMHH4_RS07935 or WP_025985111.1) or (WP_002869557.1 or CJMHH4_RS06820)

4. 3-deoxy-D-manno-octulosonic acid transferase (CDOSKT), EC 2.4.99.13
   CMP-3-deoxy-D-manno-octulosonate + KDO-lipid IV(A) <-> CMP + H+ + KDO(2)-lipid IV(A)  (cytosol)

5. Endotoxin Synthesis (lauroyl transferase) (EDTXS1), EC 2.3.1.-
   Dodecanoyl-ACP (n-C12:0ACP) + KDO(2)-lipid IV(A) -> acyl carrier protein + KDO(2)-lipid IV(A) with laurate  (cytosol)
   Genes: WP_002858051.1 or CJMHH4_RS05210

6. Endotoxin Synthesis (myristoyl transferase) (EDTXS2), EC 2.3.1.-
   KDO(2)-lipid IV(A) with laurate + Myristoyl-ACP (n-C14:0ACP) -> acyl carrier protein + KDO(2)-lipid (A)  (cytosol)

7. heptosyltransferase I (LPS core synthesis) (HEPT1), EC 2.4.1.-
   ADP-L-glycero-D-manno-heptose + KDO(2)-lipid (A) -> ADP + H+ + heptosyl-kdo2-lipidA  (cytosol)
   Genes: CJMHH4_RS05205

8. heptosyltransferase II (LPS core synthesis) (HEPT2), EC 2.4.1.-
   ADP-L-glycero-D-manno-heptose + heptosyl-kdo2-lipidA -> ADP + H+ + heptosyl-heptosyl-kdo2-lipidA  (cytosol)
   Genes: CJMHH4_RS05440

9. LPS heptose kinase I (LPS core synthesis) (HEPK1), EC 2.7.1.166
   ATP + heptosyl-heptosyl-kdo2-lipidA -> ADP + H+ + phospho-heptosyl-heptosyl-kdo2-lipidA  (cytosol)

10. heptosyltransferase III (LPS core synthesis) (HEPT3), EC 2.4.1.-
   ADP-L-glycero-D-manno-heptose + phospho-heptosyl-heptosyl-kdo2-lipidA -> ADP + H+ + heptosyl-phospho-heptosyl-heptosyl-kdo2-lipidA  (cytosol)

11. LPS heptose kinase II (LPS core synthesis) (HEPK2), EC 2.7.1.167
   ATP + heptosyl-phospho-heptosyl-heptosyl-kdo2-lipidA -> ADP + H+ + phospho-heptosyl-phospho-heptosyl-heptosyl-kdo2-lipidA  (cytosol)

12. 3-deoxy-D-manno-octulosonic acid transferase III (LPS core biosynthesis) (MOAT3C), EC 2.4.99.12
   CMP-3-deoxy-D-manno-octulosonate + phospho-heptosyl-phospho-heptosyl-heptosyl-kdo2-lipidA -> CMP + H+ + kdo-phospho-heptosyl-phospho-heptosyl-heptosyl-kdo2-lipidA  (cytosol)

13. rhamnosyltransferase I (LPS core biosynthesis) (RHAT1), EC 2.4.1.-
   dTDP-L-rhamnose + kdo-phospho-heptosyl-phospho-heptosyl-heptosyl-kdo2-lipidA -> dTDP + H+ + inner core oligosaccharide lipid A (E coli)  (cytosol)

14. glucosyltransferase I (LPS core synthesis) (GLCTR1), EC 2.4.1.-
   inner core oligosaccharide lipid A (E coli) + UDPglucose -> glucosyl-inner core oligosaccharide lipid A + H+ + UDP  (cytosol)

15. galactosyltransferase I (LPS core synthesis) (GALT1), EC 2.4.1.-
   glucosyl-inner core oligosaccharide lipid A + UDPglucose -> galactosyl-glucosyl-inner core oligosaccharide lipid A + H+ + UDP  (cytosol)

16. glucosyltransferase II (LPS core synthesis) (GLCTR2), EC 2.4.1.-
   galactosyl-glucosyl-inner core oligosaccharide lipid A + UDPglucose -> glucosyl-galactosyl-glucosyl-inner core oligosaccharide lipid A + H+ + UDP  (cytosol)

17. glucosyltransferase III (LPS core synthesis) (GLCTR3), EC 2.4.1.-
   glucosyl-galactosyl-glucosyl-inner core oligosaccharide lipid A + UDPglucose -> glucosyl-glucosyl-galactosyl-glucosyl-inner core oligosaccharide lipid A + H+ + UDP  (cytosol)

18. heptosyltransferase IV (LPS core synthesis) (HEPT4), EC 2.4.1.56
   ADP-L-glycero-D-manno-heptose + glucosyl-glucosyl-galactosyl-glucosyl-inner core oligosaccharide lipid A -> ADP + core oligosaccharide lipid A + H+  (cytosol)

19. 3-deoxy-D-manno-octulosonic acid transferase (MOAT), EC 2.4.99.12
   CMP-3-deoxy-D-manno-octulosonate + 2,3,23-Tetrakis(beta-hydroxymyristoyl)-D-glucosaminyl-1,6-beta-D-glucosamine 1,4-bisphosphate -> CMP + H+ + KDO-lipid IV(A)  (cytosol)

20. sedoheptulose 7-phosphate isomerase (reversible) (S7PIr), EC 5.3.1.-
   Sedoheptulose 7-phosphate <-> D-Glycero-D-manno-heptose 7-phosphate  (cytosol)

21. D-glycero-D-manno-heptose 7-phosphate kinase (GMHEPK), EC 2.7.1.167, 2.7.7.70
   ATP + D-Glycero-D-manno-heptose 7-phosphate -> ADP + D-Glycero-D-manno-heptose 1,7-bisphosphate + H+  (cytosol)

22. D-glycero-D-manno-heptose 1,7-bisphosphate phosphatase (GMHEPPA), EC 3.1.3.82, 3.1.3.83
   D-Glycero-D-manno-heptose 1,7-bisphosphate + H2O -> D-Glycero-D-manno-heptose 1-phosphate + phosphate  (cytosol)
   Genes: CJMHH4_RS05460

23. D-glycero-D-manno-hepose 1-phosphate adenyltransferase (GMHEPAT), EC 2.7.1.167, 2.7.7.70
   ATP + D-Glycero-D-manno-heptose 1-phosphate + H+ -> ADP-D-glycero-D-manno-heptose + Diphosphate  (cytosol)

24. ADP-D-glycero-D-manno-heptose epimerase (AGMHE), EC 5.1.3.20
   ADP-D-glycero-D-manno-heptose -> ADP-L-glycero-D-manno-heptose  (cytosol)
   Genes: CJMHH4_RS05455

25. dTDP-4-dehydrorhamnose reductase, reversible (TDPDRRr), EC 1.1.1.133
   dTDP-4-dehydro-6-deoxy-L-mannose(2-) + H+ + NADPH <-> dTDP-L-rhamnose + NADP+  (cytosol)

26. UDP-3-O-acetylglucosamine deacetylase (UHGADA), EC 3.5.1.108
   H2O + UDP-3-O-(3-hydroxytetradecanoyl)-N-acetylglucosamine -> Acetate + UDP-3-O-(3-hydroxytetradecanoyl)-D-glucosamine  (cytosol)
   Genes: WP_002859351.1 or CJMHH4_RS02610

27. UDP-3-O-(3-hydroxymyristoyl)glucosamine acyltransferase (U23GAAT), EC 2.3.1.191
   (R)-3-Hydroxytetradecanoyl-[acyl-carrier protein] + UDP-3-O-(3-hydroxytetradecanoyl)-D-glucosamine -> acyl carrier protein + H+ + UDP-2,3-bis(3-hydroxytetradecanoyl)glucosamine  (cytosol)
   Genes: CJMHH4_RS08305

28. Lipid A disaccaride synthase (LPADSS), EC 2.4.1.182
   2,3-Bis(3-hydroxytetradecanoyl)-beta-D-glucosaminyl 1-phosphate + UDP-2,3-bis(3-hydroxytetradecanoyl)glucosamine -> H+ + Lipid A Disaccharide + UDP  (cytosol)
   Genes: CJMHH4_RS00740 or WP_002858730.1

29. Tetraacyldisaccharide 4kinase (TDSK), EC 2.7.1.130
   ATP + Lipid A Disaccharide -> ADP + H+ + 2,3,23-Tetrakis(beta-hydroxymyristoyl)-D-glucosaminyl-1,6-beta-D-glucosamine 1,4-bisphosphate  (cytosol)
   Genes: CJMHH4_RS07945 or WP_002852582.1

30. UDP-sugar hydrolase (USHD), EC 3.6.1.45
   H2O + UDP-2,3-bis(3-hydroxytetradecanoyl)glucosamine -> 2 H+ + 2,3-Bis(3-hydroxytetradecanoyl)-beta-D-glucosaminyl 1-phosphate + UMP  (cytosol)

Genes: CJMHH4_RS05455, WP_002858051.1, CJMHH4_RS05210, CJMHH4_RS05460, CJMHH4_RS05205, CJMHH4_RS05440, CJMHH4_RS07935, WP_025985111.1, WP_002869557.1, CJMHH4_RS06820, CJMHH4_RS08120, WP_019109062.1, CJMHH4_RS04255, CJMHH4_RS00740, WP_002858730.1, CJMHH4_RS07945, WP_002852582.1, CJMHH4_RS08305, WP_002859351.1, CJMHH4_RS02610